One subsystem of Generated by homology with MetaCyc database (JunGeng/Microbiota-D3), a genome-scale metabolic model of Streptococcus vestibularis ATCC 49124: 7 reactions and 3 genes.

1. (9Z)-3-oxo-octadec-9-enoyl-[acp] synthase, EC 2.3.1.179, 2.3.1.41
   7Z-hexadec-7-enoyl-ACPs + Malonyl-acyl-carrierprotein- + H+ -> 9Z-3-oxo-octadec-9-enoyl-ACPs + Acyl carrier protein + CO2  (system)
   Genes: WP_003097858.1
   Evidence: PMID 11566998

2. (9Z)-3-oxo-octadec-9-enoyl-[acp] reductase, EC 1.1.1.100
   9Z-3-oxo-octadec-9-enoyl-ACPs + NADPH + H+ -> 3R-9Z-3-hydroxy-octadec-9-enoyl-ACPs + NADP+  (system)
   Genes: WP_003097860.1

3. (5Z)-3-oxo-tetradec-5-enoyl-[acyl-carrier-protein] synthase, EC 2.3.1.179, 2.3.1.41
   3Z-dodec-3-enoyl-ACPs + Malonyl-acyl-carrierprotein- + H+ -> 5Z-3-oxo-tetradec-5-enoyl-ACPs + Acyl carrier protein + CO2  (system)
   Genes: WP_003097858.1
   Evidence: PMID 11566998

4. (5Z)-3-oxo-tetradec-5-enoyl-[acyl-carrier-protein] reductase, EC 1.1.1.100
   5Z-3-oxo-tetradec-5-enoyl-ACPs + NADPH + H+ -> 3R-5Z-3-hydroxy-tetradec-5-enoyl-ACPs + NADP+  (system)
   Genes: WP_003097860.1

5. (7Z)-3-oxo-hexadec-7-enoyl-[acp] synthase, EC 2.3.1.179, 2.3.1.41
   5Z-tetradec-5-enoyl-ACPs + Malonyl-acyl-carrierprotein- + H+ -> 7Z-3-oxo-hexadec-7-enoyl-ACPs + Acyl carrier protein + CO2  (system)
   Genes: WP_003097858.1
   Evidence: PMID 11566998

6. (7Z)-3-oxo-hexadec-7-enoyl-[acp] reductase, EC 1.1.1.100
   7Z-3-oxo-hexadec-7-enoyl-ACPs + NADPH + H+ -> 3R-7Z-3-hydroxy-hexadec-7-enoyl-ACPs + NADP+  (system)
   Genes: WP_003097860.1

7. (3R)-3-hydroxydodecanoyl dehydratase;(R)-3-hydroxydodecanoyl-[acp] dehydratase;(3R)-3-hydroxydodecanoyl-[acyl-carrier protein] dehydratase;(R)3-hydroxydodecanoyl-[acp]-[acyl-carrier protein]hydro-lyase (trans-dodeca-2-enoyl-[acyl-carrier-protein]-forming), EC 2.3.1.86, 2.3.1.85, 4.2.1.59
   D-3-Hydroxydodecanoyl-[acp] -> (2E)-Dodecenoyl-[acp] + H2O  (system)
   Genes: fabZ [WP_002885470.1]

Subsystem: oleate biosynthesis IV (anaerobic)